A KEGG organism pathway
Organism: Bacillus cereus B4264 (Prokaryotes > Bacteria > Bacilli > Bacillus)
Derived from the reference map by orthology, which does not show that the pathway is active here.

[Reaction sequence 1]
Step 1: Acetyl-CoA <=> Acetyl phosphate. Acetyl-CoA + Orthophosphate <=> CoA + Acetyl phosphate (R00230, EC 2.3.1.8). Catalysed by phosphate acetyltransferase: pta (BCB4264_A5510).
Step 2: Acetyl phosphate <=> Acetate. ATP + Acetate <=> ADP + Acetyl phosphate (R00315, EC 2.7.2.1). Catalysed by acetate kinase: ackA (BCB4264_A4746).

[Further reactions]
* L-Cysteine => 3-Sulfino-L-alanine. L-Cysteine + Oxygen <=> 3-Sulfino-L-alanine (R00893, EC 1.13.11.20). Catalysed by cysteine dioxygenase: BCB4264_A2559.
* L-Glutamate => 2-Oxoglutarate. L-Glutamate + NAD+ + H2O <=> 2-Oxoglutarate + Ammonia + NADH + H+ (R00243, EC 1.4.1.2). Catalysed by glutamate dehydrogenase: gudB (BCB4264_A1546).
* Taurine + Pyruvate <=> Sulfoacetaldehyde + L-Alanine (R05652, EC 2.6.1.77). Catalysed by taurine-pyruvate aminotransferase: BCB4264_A1673.
* L-Alanine <=> Pyruvate. L-Alanine + NAD+ + H2O <=> Pyruvate + Ammonia + NADH + H+ (R00396, EC 1.4.1.1). Catalysed by alanine dehydrogenase: ald1 (BCB4264_A0630), ald2 (BCB4264_A4731).

Name of this pathway: Taurine and hypotaurine metabolism - Bacillus cereus B4264
KEGG pathway bcb00430
Class: Metabolism > Metabolism of other amino acids

[Modules complete in this genome]
* Phosphate acetyltransferase-acetate kinase pathway, acetyl-CoA => acetate (M00579)
